N-glycan degradation in Mus musculus
Subsystem of Pre-synaptic neuron GSMM (SchroederLabWSU/ecMMU1868-TPS), a genome-scale metabolic model of Mus musculus. It holds 17 reactions and 11 genes.

- H2O [extracellular] + 0.871426 prot_Q505Q3 [cytoplasm] + Pa6 [extracellular] => L-Fucose [extracellular] + De-Fuc Form Of Pa6 [extracellular]. Alpha-fucosidase, extracellular, encoded by Fuca2. MetaNetX MNXR99684.
- H2O [lysosome] + 0.848782 prot_Q3TCW3 [cytoplasm] + Pa6 [lysosome] => L-Fucose [lysosome] + De-Fuc Form Of Pa6 [lysosome]. Alpha-fucosidase, lysosomal, encoded by Fuca1. MetaNetX MNXR99684.
- H2O [lysosome] + 0.173329 prot_A0A1B0GRE4 [cytoplasm] + De-Fuc Form Of Pa6 [lysosome] => Protein Asparagine [lysosome] + De-Fuc Form Of Pa6 (Wo Peptide Linkage) [lysosome]. Glycosylasparaginase, lysosomal, encoded by Aga. MetaNetX MNXR100045.
- H2O [lysosome] + 0.912804 prot_standard [cytoplasm] + De-Fuc Form Of Pa6 (Wo Peptide Linkage) [lysosome] => N-Acetyl-D-Glucosamine [lysosome] + De-Fuc, Reducing GlcNac Removed Form Of Pa6 (w/o Peptide Linkage) [lysosome]. Endo-beta-N-acetylglucosaminidase, lysosomal, no gene assigned. MetaNetX MNXR97919.
- 2 H2O [lysosome] + 0.00373726 prot_A2A5J8 [cytoplasm] + 0.00697039 prot_O35657 [cytoplasm] + 0.0114302 prot_Q3TAW7 [cytoplasm] + 0.00901535 prot_Q571E4 [cytoplasm] + De-Fuc, Reducing GlcNac Removed Form Of Pa6 (w/o Peptide Linkage) [lysosome] => 2 N-Acetylneuraminate [lysosome] + De-Fuc, Reducing GlcNac Removed, De-Sia Form Of Pa6 (W/O Peptide Linkage) [lysosome]. Sialidase, lysosomal, encoded by Ctsa and Glb1 and Galns and Neu1. MetaNetX MNXR104385.
- 2 H2O [lysosome] + De-Fuc, Reducing GlcNac Removed, De-Sia Form Of Pa6 (W/O Peptide Linkage) [lysosome] + 0.00373726 prot_A2A5J8 [cytoplasm] + 0.00697039 prot_O35657 [cytoplasm] + 0.0114302 prot_Q3TAW7 [cytoplasm] + 0.00901535 prot_Q571E4 [cytoplasm] => 2 D-Galactose [lysosome] + De-Fuc, Reducing GlcNac Removed, De-Sia, De-Gal Form Of Pa6 (W/O Peptide Linkage) [lysosome]. Beta-galactosidase, lysosomal, encoded by Ctsa and Glb1 and Galns and Neu1. MetaNetX MNXR99944.
- 2 H2O [lysosome] + De-Fuc, Reducing GlcNac Removed, De-Sia, De-Gal Form Of Pa6 (W/O Peptide Linkage) [lysosome] + 6.32164 prot_Q3THQ0 [cytoplasm] => 2 N-Acetyl-D-Glucosamine [lysosome] + (Alpha-D-Mannosyl)2-Beta-D-Mannosyl-N-Acetylglucosamine [lysosome]. Beta-N-acetylhexosaminidase, lysosomal, encoded by Hexa. MetaNetX MNXR95629.
- 2 H2O [lysosome] + (Alpha-D-Mannosyl)2-Beta-D-Mannosyl-N-Acetylglucosamine [lysosome] + 0.109921 prot_Q3TB95 [cytoplasm] => 2 D-Mannose [lysosome] + Beta-1,4-Mannose-N-Acetylglucosamine [lysosome]. Alpha-mannosidase, lysosomal, encoded by Man2b1. MetaNetX MNXR96148.
- H2O [lysosome] + Beta-1,4-Mannose-N-Acetylglucosamine [lysosome] + 0.130659 prot_A0A0R4J092 [cytoplasm] => N-Acetyl-D-Glucosamine [lysosome] + D-Mannose [lysosome]. Beta-mannosidase, lysosomal, encoded by Manba. MetaNetX MNXR96372.
- 2 H2O [lysosome] + De-Fuc, Reducing GlcNac Removed, De-Sia, De-Gal Form Of Pa6 (W/O Peptide Linkage) [lysosome] + 6.38221 prot_Q3TXR9 [cytoplasm] => 2 N-Acetyl-D-Glucosamine [lysosome] + (Alpha-D-Mannosyl)2-Beta-D-Mannosyl-N-Acetylglucosamine [lysosome]. Beta-N-acetylhexosaminidase, lysosomal, encoded by Hexb. MetaNetX MNXR95629.
- 2 H2O [lysosome] + De-Fuc, Reducing GlcNac Removed, De-Sia, De-Gal Form Of Pa6 (W/O Peptide Linkage) [lysosome] + 6.32164 prot_Q3THQ0 [cytoplasm] + 6.38221 prot_Q3TXR9 [cytoplasm] => 2 N-Acetyl-D-Glucosamine [lysosome] + (Alpha-D-Mannosyl)2-Beta-D-Mannosyl-N-Acetylglucosamine [lysosome]. Beta-N-acetylhexosaminidase, lysosomal, encoded by Hexa and Hexb. MetaNetX MNXR95629.
- 2 H2O [lysosome] + De-Fuc, Reducing GlcNac Removed, De-Sia Form Of Pa6 (W/O Peptide Linkage) [lysosome] + 0.00373726 prot_A2A5J8 [cytoplasm] + 0.0114302 prot_Q3TAW7 [cytoplasm] => 2 D-Galactose [lysosome] + De-Fuc, Reducing GlcNac Removed, De-Sia, De-Gal Form Of Pa6 (W/O Peptide Linkage) [lysosome]. Beta-galactosidase, lysosomal, encoded by Ctsa and Glb1. MetaNetX MNXR99944.
- H2O [lysosome] + N-Acetyl-Beta-D-Glucosaminyl-1,2-Alpha-D-Mannosyl-1,3-(N-Acetyl-Beta-D-Glucosaminyl-1,2-Alpha-D-Mannosyl-1,6)-(N-Acetyl-Beta-D-Glucosaminyl-1,4)-Beta-D-Mannosyl-1,4-N-Acetyl-Beta-D-Glucosaminyl-R [lysosome] + 0.173329 prot_A0A1B0GRE4 [cytoplasm] => Protein Asparagine [lysosome] + N2M2Nmasn (W/O Peptide Linkage) [lysosome]. Glycosylasparaginase, lysosomal, encoded by Aga. MetaNetX MNXR100043.
- H2O [lysosome] + N2M2Nmasn (W/O Peptide Linkage) [lysosome] + 0.912804 prot_standard [cytoplasm] => N-Acetyl-D-Glucosamine [lysosome] + Reducing GlcNac Removed Form Of N2M2Nmasn (W/O Peptide) [lysosome]. Endo-beta-N-acetylglucosaminidase, lysosomal, no gene assigned. MetaNetX MNXR97920.
- 3 H2O [lysosome] + Reducing GlcNac Removed Form Of N2M2Nmasn (W/O Peptide) [lysosome] + 6.32164 prot_Q3THQ0 [cytoplasm] => 3 N-Acetyl-D-Glucosamine [lysosome] + (Alpha-D-Mannosyl)2-Beta-D-Mannosyl-N-Acetylglucosamine [lysosome]. Beta-N-acetylhexosaminidase, lysosomal, encoded by Hexa. MetaNetX MNXR95627.
- 3 H2O [lysosome] + Reducing GlcNac Removed Form Of N2M2Nmasn (W/O Peptide) [lysosome] + 6.38221 prot_Q3TXR9 [cytoplasm] => 3 N-Acetyl-D-Glucosamine [lysosome] + (Alpha-D-Mannosyl)2-Beta-D-Mannosyl-N-Acetylglucosamine [lysosome]. Beta-N-acetylhexosaminidase, lysosomal, encoded by Hexb. MetaNetX MNXR95627.
- 3 H2O [lysosome] + Reducing GlcNac Removed Form Of N2M2Nmasn (W/O Peptide) [lysosome] + 6.32164 prot_Q3THQ0 [cytoplasm] + 6.38221 prot_Q3TXR9 [cytoplasm] => 3 N-Acetyl-D-Glucosamine [lysosome] + (Alpha-D-Mannosyl)2-Beta-D-Mannosyl-N-Acetylglucosamine [lysosome]. Beta-N-acetylhexosaminidase, lysosomal, encoded by Hexa and Hexb. MetaNetX MNXR95627.